ecModel_batch (SysBioChalmers/workshops): Nicotinate and nicotinamide metabolism
Organism: Saccharomyces cerevisiae S288C
55 reactions and 24 genes.

reaction | equation | compartment | EC | gene rule | PMID
arm_r_0076: 5'-nucleotidase (CMP) (arm) | CMP + H2O -> pmet_r_0076 | cytoplasm | - | PHM8 [YER037W] or SDT1 [YGL224C] | -
r_0076No1: 5'-nucleotidase (CMP) (No1) | pmet_r_0076 + 3.3347e-07 prot_P40025 -> cytidine + phosphate | cytoplasm | - | PHM8 [YER037W] | -
r_0076No2: 5'-nucleotidase (CMP) (No2) | pmet_r_0076 + 3.3347e-07 prot_P53078 -> cytidine + phosphate | cytoplasm | - | SDT1 [YGL224C] | -
r_0077No1: 5'-nucleotidase (IMP) (No1) | H2O + IMP + 7.391e-07 prot_Q99312 -> inosine + phosphate | cytoplasm | - | ISN1 [YOR155C] | -
r_0951No1: inosine phosphorylase (No1) | inosine + phosphate + 2.3343e-06 prot_Q05788 -> alpha-D-ribose 1-phosphate(2-) + hypoxanthine | cytoplasm | - | PNP1 [YLR209C] | -
r_0949_REVNo1: guanosine phosphorylase (reversible) (No1) | alpha-D-ribose 1-phosphate(2-) + guanine + 1.7581e-06 prot_Q05788 -> guanosine + phosphate | cytoplasm | - | PNP1 [YLR209C] | -
r_0949No1: guanosine phosphorylase (No1) | guanosine + phosphate + 4.7081e-06 prot_Q05788 -> alpha-D-ribose 1-phosphate(2-) + guanine | cytoplasm | - | PNP1 [YLR209C] | -
r_0951_REVNo1: inosine phosphorylase (reversible) (No1) | alpha-D-ribose 1-phosphate(2-) + hypoxanthine + 2.1872e-06 prot_Q05788 -> inosine + phosphate | cytoplasm | - | PNP1 [YLR209C] | -
arm_r_0078: 5'-nucleotidase (UMP) (arm) | H2O + UMP -> pmet_r_0078 | cytoplasm | - | PHM8 [YER037W] or SDT1 [YGL224C] | -
r_0078No1: 5'-nucleotidase (UMP) (No1) | 3.3347e-07 prot_P40025 + pmet_r_0078 -> phosphate + uridine | cytoplasm | - | PHM8 [YER037W] | -
r_4045No1: uridine hydrolase (No1) | H2O + uridine + 1.3889e-05 prot_Q04179 -> D-ribose + uracil | cytoplasm | - | URH1 [YDR400W] | -
r_0078No2: 5'-nucleotidase (UMP) (No2) | 3.3347e-07 prot_P53078 + pmet_r_0078 -> phosphate + uridine | cytoplasm | - | SDT1 [YGL224C] | -
r_0764No1: NAD diphosphatase (No1) | H2O [peroxisome] + NAD [peroxisome] + 0.11111 prot_P53164 [cytoplasm] -> AMP [peroxisome] + 2 H+ [peroxisome] + NMN [peroxisome] | several | - | NPY1 [YGL067W] | -
arm_r_0765: NAD kinase (arm) | ATP + NAD -> pmet_r_0765 | cytoplasm | - | YEF1 [YEL041W] or UTR1 [YJR049C] | -
r_0765No1: NAD kinase (No1) | pmet_r_0765 + 0.00033069 prot_P32622 -> ADP + H+ + NADP(+) | cytoplasm | - | YEF1 [YEL041W] | -
r_1023No1: succinate-semialdehyde dehydrogenase (NADP) (No1) | H2O + NADP(+) + succinic semialdehyde + 1.2291e-05 prot_P38067 -> 2 H+ + NADPH + succinate | cytoplasm | - | UGA2 [YBR006W] | -
r_0765No2: NAD kinase (No2) | pmet_r_0765 + 0.00010365 prot_P21373 -> ADP + H+ + NADP(+) | cytoplasm | - | UTR1 [YJR049C] | -
arm_r_0766: NAD kinase (arm) | ATP + NAD -> pmet_r_0766 | mitochondrion | - | YEF1 [YEL041W] or UTR1 [YJR049C] or POS5 [YPL188W] | -
r_0766No1: NAD kinase (No1) | 0.00033069 prot_P32622 [cytoplasm] + pmet_r_0766 [mitochondrion] -> ADP [mitochondrion] + H+ [mitochondrion] + NADP(+) [mitochondrion] | several | - | YEF1 [YEL041W] | -
r_0766No2: NAD kinase (No2) | 0.00010365 prot_P21373 [cytoplasm] + pmet_r_0766 [mitochondrion] -> ADP [mitochondrion] + H+ [mitochondrion] + NADP(+) [mitochondrion] | several | - | UTR1 [YJR049C] | -
r_0766No3: NAD kinase (No3) | pmet_r_0766 [mitochondrion] + 0.00033069 prot_Q06892 [cytoplasm] -> ADP [mitochondrion] + H+ [mitochondrion] + NADP(+) [mitochondrion] | several | - | POS5 [YPL188W] | -
arm_r_0767: NAD nucleosidase nuclear (arm) | H2O + NAD -> pmet_r_0767 | nucleus | - | SIR2 [YDL042C] or HST4 [YDR191W] or HST1 [YOL068C] or HST3 [YOR025W] or HST2 [YPL015C] | -
r_0767No1: NAD nucleosidase nuclear (No1) | pmet_r_0767 [nucleus] + 1.7253e-06 prot_P06700 [cytoplasm] -> ADP-ribose [nucleus] + H+ [nucleus] + nicotinamide [nucleus] | several | - | SIR2 [YDL042C] | -
r_0767No2: NAD nucleosidase nuclear (No2) | pmet_r_0767 [nucleus] + 1.7253e-06 prot_P53688 [cytoplasm] -> ADP-ribose [nucleus] + H+ [nucleus] + nicotinamide [nucleus] | several | - | HST4 [YDR191W] | -
r_0767No3: NAD nucleosidase nuclear (No3) | pmet_r_0767 [nucleus] + 1.7253e-06 prot_P53685 [cytoplasm] -> ADP-ribose [nucleus] + H+ [nucleus] + nicotinamide [nucleus] | several | - | HST1 [YOL068C] | -
r_0767No4: NAD nucleosidase nuclear (No4) | pmet_r_0767 [nucleus] + 1.7253e-06 prot_P53687 [cytoplasm] -> ADP-ribose [nucleus] + H+ [nucleus] + nicotinamide [nucleus] | several | - | HST3 [YOR025W] | -
r_0767No5: NAD nucleosidase nuclear (No5) | pmet_r_0767 [nucleus] + 1.7253e-06 prot_P53686 [cytoplasm] -> ADP-ribose [nucleus] + H+ [nucleus] + nicotinamide [nucleus] | several | - | HST2 [YPL015C] | -
arm_r_0771: NADH kinase (arm) | ATP + NADH -> pmet_r_0771 | cytoplasm | - | YEF1 [YEL041W] or UTR1 [YJR049C] | -
r_0771No1: NADH kinase (No1) | 1.7253e-05 prot_P32622 + pmet_r_0771 -> ADP + H+ + NADPH | cytoplasm | - | YEF1 [YEL041W] | -
r_0771No2: NADH kinase (No2) | 0.00010365 prot_P21373 + pmet_r_0771 -> ADP + H+ + NADPH | cytoplasm | - | UTR1 [YJR049C] | -
arm_r_0772: NADH kinase mitochondrial (arm) | ATP + NADH -> pmet_r_0772 | mitochondrion | - | YEF1 [YEL041W] or UTR1 [YJR049C] or POS5 [YPL188W] | -
r_0772No1: NADH kinase mitochondrial (No1) | 1.7253e-05 prot_P32622 [cytoplasm] + pmet_r_0772 [mitochondrion] -> ADP [mitochondrion] + H+ [mitochondrion] + NADPH [mitochondrion] | several | - | YEF1 [YEL041W] | -
r_0772No2: NADH kinase mitochondrial (No2) | 0.00010365 prot_P21373 [cytoplasm] + pmet_r_0772 [mitochondrion] -> ADP [mitochondrion] + H+ [mitochondrion] + NADPH [mitochondrion] | several | - | UTR1 [YJR049C] | -
r_0772No3: NADH kinase mitochondrial (No3) | 1.7253e-05 prot_Q06892 [cytoplasm] + pmet_r_0772 [mitochondrion] -> ADP [mitochondrion] + H+ [mitochondrion] + NADPH [mitochondrion] | several | - | POS5 [YPL188W] | -
r_0775No1: NAPRtase (No1) | H+ [mitochondrion] + nicotinate [mitochondrion] + PRPP [mitochondrion] + 0.0011111 prot_P39683 [cytoplasm] -> diphosphate [mitochondrion] + nicotinic acid D-ribonucleotide [mitochondrion] | several | - | NPT1 [YOR209C] | -
arm_r_0784: nicotinamide-nucleotide adenylyltransferase (arm) | ATP + H+ + NMN -> pmet_r_0784 | nucleus | - | NMA2 [YGR010W] or NMA1 [YLR328W] | -
r_0784No1: nicotinamide-nucleotide adenylyltransferase (No1) | pmet_r_0784 [nucleus] + 0.00011526 prot_P53204 [cytoplasm] -> diphosphate [nucleus] + NAD [nucleus] | several | - | NMA2 [YGR010W] | -
r_0784No2: nicotinamide-nucleotide adenylyltransferase (No2) | 0.00011526 prot_Q06178 [cytoplasm] + pmet_r_0784 [nucleus] -> diphosphate [nucleus] + NAD [nucleus] | several | - | NMA1 [YLR328W] | -
r_0786No1: nicotinate-nucleotide diphosphorylase (carboxylating) (No1) | 2 H+ + PRPP + quinolinate + 4.6296e-05 prot_P43619 -> CO2 + diphosphate + nicotinic acid D-ribonucleotide | cytoplasm | - | BNA6 [YFR047C] | -
arm_r_0785: nicotinate-nucleotide adenylyltransferase (arm) | ATP + H+ + nicotinic acid D-ribonucleotide -> pmet_r_0785 | cytoplasm | - | NMA2 [YGR010W] or NMA1 [YLR328W] | -
r_0785No1: nicotinate-nucleotide adenylyltransferase (No1) | 0.00011526 prot_P53204 + pmet_r_0785 -> deamido-NAD(+) + diphosphate | cytoplasm | - | NMA2 [YGR010W] | -
r_0768No1: NAD synthase (No1) | ATP + deamido-NAD(+) + H2O + L-glutamine + 4.3403e-05 prot_P38795 -> AMP + diphosphate + H+ + L-glutamate + NAD | cytoplasm | - | QNS1 [YHR074W] | -
r_0785No2: nicotinate-nucleotide adenylyltransferase (No2) | 0.00011526 prot_Q06178 + pmet_r_0785 -> deamido-NAD(+) + diphosphate | cytoplasm | - | NMA1 [YLR328W] | -
r_0787No1: nicotinate-nucleotide diphosphorylase (carboxylating) (No1) | 2 H+ [mitochondrion] + PRPP [mitochondrion] + quinolinate [mitochondrion] + 4.6296e-05 prot_P43619 [cytoplasm] -> CO2 [mitochondrion] + diphosphate [mitochondrion] + nicotinic acid D-ribonucleotide [mitochondrion] | several | - | BNA6 [YFR047C] | -
r_0943No1: purine-nucleoside phosphorylase (No1) | nicotinamide ribose + phosphate + 4.9603e-06 prot_Q07938 + 4.9603e-06 prot_Q04179 + 4.9603e-06 prot_Q05788 -> alpha-D-ribose 1-phosphate(2-) + H+ + nicotinamide | cytoplasm | - | URH1 [YDR400W] and MEU1 [YLR017W] and PNP1 [YLR209C] | -
r_0781No1: nicotinamidase (No1) | H2O + nicotinamide + 7.3099e-05 prot_P53184 -> ammonium + nicotinate | cytoplasm | - | PNC1 [YGL037C] | -
r_0774No1: NAPRtase (No1) | H+ + nicotinate + PRPP + 0.0011111 prot_P39683 -> diphosphate + nicotinic acid D-ribonucleotide | cytoplasm | - | NPT1 [YOR209C] | -
r_0983No1: ribosylnicotinamide kinase (No1) | ATP + nicotinamide ribose + 0.0001634 prot_P53915 -> ADP + H+ + NMN | cytoplasm | - | NRK1 [YNL129W] | -
arm_r_0783: nicotinamide-nucleotide adenylyltransferase (arm) | ATP + H+ + NMN -> pmet_r_0783 | cytoplasm | - | POF1 [YCL047C] or NMA1 [YLR328W] | -
r_0783No1: nicotinamide-nucleotide adenylyltransferase (No1) | pmet_r_0783 + 0.00011526 prot_P25576 -> diphosphate + NAD | cytoplasm | - | POF1 [YCL047C] | -
r_0783No2: nicotinamide-nucleotide adenylyltransferase (No2) | pmet_r_0783 + 0.00011526 prot_Q06178 -> diphosphate + NAD | cytoplasm | - | NMA1 [YLR328W] | -
r_0769No1: NAD synthase (No1) | ATP [nucleus] + deamido-NAD(+) [nucleus] + H2O [nucleus] + L-glutamine [nucleus] + 4.3403e-05 prot_P38795 [cytoplasm] -> AMP [nucleus] + diphosphate [nucleus] + H+ [nucleus] + L-glutamate [nucleus] + NAD [nucleus] | several | - | QNS1 [YHR074W] | -
r_0769_REVNo1: NAD synthase (reversible) (No1) | AMP [nucleus] + diphosphate [nucleus] + H+ [nucleus] + L-glutamate [nucleus] + NAD [nucleus] + 4.3403e-05 prot_P38795 [cytoplasm] -> ATP [nucleus] + deamido-NAD(+) [nucleus] + H2O [nucleus] + L-glutamine [nucleus] | several | - | QNS1 [YHR074W] | -
r_0950No1: guanosine phosphorylase (No1) | guanosine [mitochondrion] + phosphate [mitochondrion] + 4.7081e-06 prot_Q05788 [cytoplasm] -> alpha-D-ribose 1-phosphate(2-) [mitochondrion] + guanine [mitochondrion] | several | - | PNP1 [YLR209C] | -
r_0950_REVNo1: guanosine phosphorylase (reversible) (No1) | alpha-D-ribose 1-phosphate(2-) [mitochondrion] + guanine [mitochondrion] + 1.7581e-06 prot_Q05788 [cytoplasm] -> guanosine [mitochondrion] + phosphate [mitochondrion] | several | - | PNP1 [YLR209C] | -

Genes: PHM8, SDT1, ISN1, NPY1, YEF1, UTR1, POS5, SIR2, HST4, HST1, HST3, HST2, QNS1, NPT1, PNC1, POF1, NMA1, NMA2, BNA6, URH1, MEU1, PNP1, NRK1, UGA2